iBif452 (SophiaSantos/DesignOptimizationMicrobialCommunities): Pentose phosphate pathway
Organism: an organism or community that the file does not name
9 reactions.
The model file names no subsystems; reactions are grouped by the subsystem or pathway that their identifiers have in BiGG, VMH, KEGG or MetaCyc, so a group may be only a fragment of its pathway.

reaction | equation | compartment | EC | gene rule | PMID
RPI: Ribose-5-phosphate isomerase | alpha-D-Ribose 5-phosphate_C5H11O8P <-> D-Ribulose 5-phosphate | cytosol | 5.3.1.6 | - | -
RPE: Ribulose 5-phosphate 3-epimerase | D-Ribulose 5-phosphate <-> D-Xylulose 5-phosphate | cytosol | 5.1.3.1 | - | -
TKT2: Transketolase | D-Xylulose 5-phosphate + D-Erythrose 4-phosphate <-> Glyceraldehyde 3-phosphate + D-Fructose 6-phosphate_C6H13O9P | cytosol | 2.2.1.1 | - | -
TALA: Transaldolase | D-Erythrose 4-phosphate + D-Fructose 6-phosphate_C6H13O9P <-> Sedoheptulose 7-phosphate + Glyceraldehyde 3-phosphate | cytosol | 2.2.1.2 | - | -
TKT1: Transketolase | alpha-D-Ribose 5-phosphate_C5H11O8P + D-Xylulose 5-phosphate <-> Sedoheptulose 7-phosphate + Glyceraldehyde 3-phosphate | cytosol | 2.2.1.1 | - | -
G6PDH2r: Glucose 6-phosphate dehydrogenase | NADP+_C21H28N7O17P3 + D-Glucose 6-phosphate <-> H+ + NADPH_C21H30N7O17P3 + 6-phospho-D-glucono-1,5-lactone_C6H9O9P | cytosol | 1.1.1.363, 1.1.1.49 | - | -
PGL: 6-phosphogluconolactonase | H2O_H2O + 6-phospho-D-glucono-1,5-lactone_C6H9O9P -> H+ + 6-Phospho-D-gluconate_C6H10O10P | cytosol | 3.1.1.31 | - | -
GND: Phosphogluconate dehydrogenase | NADP+_C21H28N7O17P3 + 6-Phospho-D-gluconate_C6H10O10P -> D-Ribulose 5-phosphate + NADPH_C21H30N7O17P3 + CO2_CO2 | cytosol | 1.1.1.351, 1.1.1.44 | - | -
R02750: Deoxyribokinase | H+ + 2-Deoxy-D-ribose 5-phosphate + ADP_C10H15N5O10P2 <-> D-deoxy-D-ribose_C5H10O4 + ATP | cytosol | - | - | -